Cardiolipin Biosynthesis CL(i-12:0/i-20:0/a-17:0/i-21:0)[rac] (SMP0527601, PW555944)

Organism: Mus musculus
Category: Metabolite Pathway / Metabolic
Propagated by homology from PW500702

Description
Cardiolipin (CL) is an important component of the inner mitochondrial membrane where it constitutes about 20% of the total lipid composition. It is essential for the optimal function of numerous enzymes that are involved in mitochondrial energy metabolism (Wikipedia). Cardiolipin biosynthesis occurs mainly in the mitochondria, but there also exists an alternative synthesis route for CDP-diacylglycerol that takes place in the endoplasmic reticulum. This second route may supplement this pathway. All membrane-localized enzymes are coloured dark green in the image. First, dihydroxyacetone phosphate (or glycerone phosphate) from glycolysis is used by the cytosolic enzyme glycerol-3-phosphate dehydrogenase [NAD(+)] to synthesize sn-glycerol 3-phosphate. Second, the mitochondrial outer membrane enzyme glycerol-3-phosphate acyltransferase esterifies an acyl-group to the sn-1 position of sn-glycerol 3-phosphate to form 1-acyl-sn-glycerol 3-phosphate (lysophosphatidic acid or LPA). Third, the enzyme 1-acyl-sn-glycerol-3-phosphate acyltransferase converts LPA into phosphatidic acid (PA or 1,2-diacyl-sn-glycerol 3-phosphate) by esterifying an acyl-group to the sn-2 position of the glycerol backbone. PA is then transferred to the inner mitochondrial membrane to continue cardiolipin synthesis. Fourth, magnesium-dependent phosphatidate cytidylyltransferase catalyzes the conversion of PA into CDP-diacylglycerol. Fifth, CDP-diacylglycerol--glycerol-3-phosphate 3-phosphatidyltransferase synthesizes phosphatidylglycerophosphate (PGP). Sixth, phosphatidylglycerophosphatase and protein-tyrosine phosphatase dephosphorylates PGP to form phosphatidylglycerol (PG). Last, cardiolipin synthase catalyzes the synthesis of cardiolipin by transferring a phosphatidyl group from a second CDP-diacylglycerol to PG. It requires a divalent metal cation cofactor.

Reactions among these elements
1. Dihydroxyacetone phosphate + NADH => Glycerol 3-phosphate + NAD; catalyst: Glycerol-3-phosphate dehydrogenase [NAD(+)], cytoplasmic (Gpd1)
2. Isododecanoyl-CoA + Glycerol 3-phosphate => Coenzyme A + LysoPA(i-12:0/0:0); catalyst: Glycerol-3-phosphate acyltransferase
3. LysoPA(i-12:0/0:0) + Isoeicosanoyl-CoA => PA(i-12:0/i-20:0) + Coenzyme A; catalyst: 1-Acyl-sn-glycerol-3-phosphate acyltransferase epsilon
4. Cytidine triphosphate + PA(i-12:0/i-20:0) => Pyrophosphate + CDP-DG(i-12:0/i-20:0); catalyst: Phosphatidate cytidylyltransferase 2
5. CDP-DG(i-12:0/i-20:0) + Glycerol 3-phosphate => PGP(i-12:0/i-20:0) + Cytidine monophosphate; catalyst: CDP-diacylglycerol--glycerol-3-phosphate 3-phosphatidyltransferase, mitochondrial

Proteins
Glycerol-3-phosphate dehydrogenase [NAD(+)], cytoplasmic (Gpd1, P13707); Glycerol-3-phosphate dehydrogenase [NAD(+)], cytoplasmic (Gpd1, Q5DTS5); 1-Acyl-sn-glycerol-3-phosphate acyltransferase epsilon (Agpat5, Q9D1E8); 1-acyl-sn-glycerol-3-phosphate acyltransferase epsilon (Agpat5, Q8CGN6); Phosphatidate cytidylyltransferase 2 (Cds2, Q99L43); Phosphatidate cytidylyltransferase 2 (Cds2, Q6NSU1); CDP-diacylglycerol--glycerol-3-phosphate 3-phosphatidyltransferase, mitochondrial (Pgs1, Q8BHF7); CDP-diacylglycerol--glycerol-3-phosphate 3-phosphatidyltransferase, mitochondrial (Pgs1, Q8R4R7); Phosphatidylglycerophosphatase and protein-tyrosine phosphatase 1 (Ptpmt1, Q66GT5); Phosphatidylglycerophosphatase and protein-tyrosine phosphatase 1 (Ptpmt1, Q9D622); Glycerol-3-phosphate acyltransferase; Cardiolipin synthase

Genes in the diagram
Gpam, Crls1

Metabolites
CDP-DG(a-17:0/i-21:0); CDP-DG(i-12:0/i-20:0); Coenzyme A; Cytidine monophosphate; Cytidine triphosphate; Dihydroxyacetone phosphate; Glycerol 3-phosphate; Hydrogen Ion; Isododecanoyl-CoA; Isoeicosanoyl-CoA; LysoPA(i-12:0/0:0); NAD; NADH; PA(i-12:0/i-20:0); PG(16:0/16:0); PGP(i-12:0/i-20:0); Phosphate; Pyrophosphate; Water

References
PMID 3027100, PMID 3755721, PMID 3015943, PMID 1721057, PMID 16682971, PMID 16141072